Glutathione metabolism in an organism or community that the file does not name
Subsystem of Pseudomonas_E_iridis_S13_bc10__testmultiplegenomes_RAST_fbamodel_SEED_model (TheMEMOLab/SalmonMicrobialGenomeAtlas_SMGA), a genome-scale metabolic model of an organism or community that the file does not name. It holds 6 reactions and 12 genes.
The model file names no subsystems; reactions are grouped by the subsystem or pathway that their identifiers have in BiGG, VMH, KEGG or MetaCyc, so a group may be only a fragment of its pathway.

reaction | equation | compartment | EC | gene rule | PMID
rxn00351_c0: gamma-L-Glutamyl-L-cysteine:glycine ligase (ADP-forming) | ATP + Glycine + gamma-Glutamylcysteine → ADP + Phosphate + GSH + H+ | cytosol_0 | 6.3.2.3 | Pseudomonas_E_iridis_S13_bc10__testmultiplegenomes.RAST.CDS.4928 | -
rxn00205_c0: Glutathione:hydrogen-peroxide oxidoreductase | H2O2 + 2 GSH → 2 H2O + Oxidized glutathione | cytosol_0 | 1.11.1.9 | Pseudomonas_E_iridis_S13_bc10__testmultiplegenomes.RAST.CDS.2793 or Pseudomonas_E_iridis_S13_bc10__testmultiplegenomes.RAST.CDS.3571 or Pseudomonas_E_iridis_S13_bc10__testmultiplegenomes.RAST.CDS.508 | -
rxn00086_c0: glutathione:NADP+ oxidoreductase | NADP + 2 GSH ⇌ NADPH + H+ + Oxidized glutathione | cytosol_0 | 1.6.4.2, 1.8.1.7 | Pseudomonas_E_iridis_S13_bc10__testmultiplegenomes.RAST.CDS.1431 | -
rxn00350_c0: glutathione gamma glutamylaminopeptidase | H2O + GSH ⇌ L-Glutamate + Cys-Gly | cytosol_0 | 2.3.2.2, 3.4.19.13 | Pseudomonas_E_iridis_S13_bc10__testmultiplegenomes.RAST.CDS.924 or Pseudomonas_E_iridis_S13_bc10__testmultiplegenomes.RAST.CDS.5515 | -
rxn00646_c0: L-Glutamate:L-cysteine gamma-ligase (ADP-forming) | ATP + L-Glutamate + L-Cysteine → ADP + Phosphate + H+ + gamma-Glutamylcysteine | cytosol_0 | 6.3.2.2 | Pseudomonas_E_iridis_S13_bc10__testmultiplegenomes.RAST.CDS.4230 | -
rxn00650_c0: L cysteinylglycine dipeptidase | H2O + Cys-Gly ⇌ Glycine + L-Cysteine | cytosol_0 | 3.4.11.1, 3.4.11.2, 3.4.11.23 | (Pseudomonas_E_iridis_S13_bc10__testmultiplegenomes.RAST.CDS.1126 or Pseudomonas_E_iridis_S13_bc10__testmultiplegenomes.RAST.CDS.3339) or Pseudomonas_E_iridis_S13_bc10__testmultiplegenomes.RAST.CDS.2012 or Pseudomonas_E_iridis_S13_bc10__testmultiplegenomes.RAST.CDS.3453 | -